One subsystem of YL45 (AGStecher/OMM12-Resource), a genome-scale metabolic model of Turicimonas muris: 6 reactions and 6 genes.

- Fumarate + Menaquinol 8 → Succinate + Menaquinone 8 in the cytosol. fumarate reductase (EC 1.3.5.1), encoded by (QQQ96043_1 or QQQ96053_1 or QQQ97415_1 or QQQ97450_1 or QQQ97553_1) and QQQ96861_1.
- Succinate + Ubiquinone-8 → Fumarate + Ubiquinol-8 in the cytosol. fumarate reductase complex (i.e. FRD, involved in anaerobic respiration, repressed in aerobic respiration) (EC 1.3.5.1), encoded by QQQ96861_1.
- Fumarate + 2-Demethylmenaquinol 8 → Succinate + 2-Demethylmenaquinone 8 in the cytosol. fumarate reductase (EC 1.3.5.1), encoded by (QQQ96043_1 or QQQ96053_1 or QQQ97415_1 or QQQ97450_1 or QQQ97553_1) and QQQ96861_1.
- Succinate + Ubiquinone-6 → Fumarate + Ubiquinol-6 in the cytosol. Succinic dehydrogenase (EC 1.3.5.1), encoded by QQQ96861_1.
- Fumarate [cytosol] + mql7 [extracellular space] ⇌ Succinate [cytosol] + Menaquinone 7 [extracellular space]. succinate dehydrogenase (menaquinol 7:0 proton) (EC 1.3.5.1), encoded by (QQQ96043_1 or QQQ96053_1 or QQQ97415_1 or QQQ97450_1 or QQQ97553_1) and QQQ96861_1.
- Fumarate [cytosol] + methymenaquinol 7 [extracellular space] → Succinate [cytosol] + methylmenaquinone 7 [extracellular space]. succinate dehydrogenase (methylmenaquinol 7: 0proton) (EC 1.3.5.1), encoded by (QQQ96043_1 or QQQ96053_1 or QQQ97415_1 or QQQ97450_1 or QQQ97553_1) and QQQ96861_1.

Subsystem: succinate to cytochrome bo oxidase electron transfer